EMBL GEMs Emergencia timonensis SN18: Folate biosynthesis
Organism: Emergencia timonensis SN18
3 reactions and 2 genes.
The model file names no subsystems; reactions are grouped by the subsystem or pathway that their identifiers have in BiGG, VMH, KEGG or MetaCyc, so a group may be only a fragment of its pathway.

1. Dihydroneopterin aldolase (DHNPA_1)
   Dihydroneopterin → Glycolaldehyde + 2 Amino 4 hydroxy 6 hydroxymethyl 7 8 dihydropteridine  (cytosol)
   Genes: folK

2. Dihydropteroate synthase (DHPS)
   4-Aminobenzoate + 2 Amino 4 hydroxy 6 hydroxymethyl 7 8 dihydropteridine → Dihydropteroate + H2O  (cytosol)
   Genes: folP

3. PABB, EC 2.6.1.85
   Chorismate + Ammonium → 4-amino-4-deoxychorismate + H2O  (cytosol)